One subsystem of AGORA2 Clostridium botulinum B1 str Okra, a genome-scale metabolic model of Clostridium botulinum B1 str Okra, version 2.01: 5 reactions and 3 genes.

1. GD1b synthase
   CMP-N-acetyl-beta-neuraminate(2-) + ganglioside GM1 ⇌ CMP + GD1b + H+  (cytosol)
   Genes: CLD_RS09305

2. GD2 synthase
   N-Acetyl-D-galactosaminyl-1,4-beta-N-acetylneuraminyl-2,3-alpha-D- galactosyl-1,4-beta-D-glucosylceramide + CMP-N-acetyl-beta-neuraminate(2-) ⇌ CMP + GD2 + H+  (cytosol)
   Genes: CLD_RS09305

3. GQ1 synthase
   CMP-N-acetyl-beta-neuraminate(2-) + GT1a ⇌ CMP + GQ1 + H+  (cytosol)
   Genes: CLD_RS09305

4. GT1b synthase
   CMP-N-acetyl-beta-neuraminate(2-) + N-acetylneuraminosyl-D-galactosyl-N-acetyl-D-galactosaminyl-(N-acetylneuraminosyl)-D-galactosyl-D-glucosylceramide dianion ⇌ CMP + GT1b + H+  (cytosol)
   Genes: CLD_RS09305

5. Sialidase, Cytosol (Neu2)
   GT1b + H2O → N-acetylneuraminate + GD1b  (cytosol)
   Genes: CLD_RS14385 or CLD_RS04660
   MetaNetX MNXR85310

Subsystem: O-glycan degradation